Exchange and demand reactions in Pseudomonas putida KT2440
Subsystem of m9-EX_T4hcinnm_e:4.04Context_Model (extrevaro/e-merlin), a genome-scale metabolic model of Pseudomonas putida KT2440. It holds 25 reactions.

Boundary reactions, extracellular space, both ways: Calcium; Cob(I)alamin; Chloride; CO2; Co2+; Copper; Fe2+; Iron (Fe3+); D-Glucose; H2O; H+; Potassium; Magnesium; Manganese; Molybdate; Sodium; Ammonium; Nickel; Phosphate; Sulfate; Zinc.

Boundary reactions, extracellular space, leaves the system: Dimmer of D mannuronate; Beta 1 4 glycosidic 3 beta D mannuronic 2L guluronic acid; Trimmer of D mannuronate.

Boundary reactions, extracellular space, enters the system: O2.